A KEGG organism pathway
Organism: Campylobacter jejuni subsp. jejuni 81116 (Prokaryotes > Bacteria > Campylobacterota > Campylobacter)
The steps and any description are KEGG's general ones. This genome's genes are matched to them by orthology.

## Reactions
* L-Tyrosine => L-Tyrosyl-tRNA(Tyr). ATP + L-Tyrosine + tRNA(Tyr) <=> AMP + Diphosphate + L-Tyrosyl-tRNA(Tyr) (R02918, EC 6.1.1.1). Catalysed by tyrosyl-tRNA synthetase: tyrS (C8J_1215).
* L-Alanine => L-Alanyl-tRNA. ATP + L-Alanine + tRNA(Ala) <=> AMP + Diphosphate + L-Alanyl-tRNA (R03038, EC 6.1.1.7). Catalysed by alanyl-tRNA synthetase: alaS (C8J_0470).
* L-Arginine => L-Arginyl-tRNA(Arg). ATP + L-Arginine + tRNA(Arg) <=> AMP + Diphosphate + L-Arginyl-tRNA(Arg) (R03646, EC 6.1.1.19). Catalysed by arginyl-tRNA synthetase: argS (C8J_1119).
* L-Asparaginyl-tRNA(Asn) => L-Aspartyl-tRNA(Asn). L-Asparaginyl-tRNA(Asn) + L-Glutamate + Orthophosphate + ADP <=> L-Aspartyl-tRNA(Asn) + L-Glutamine + ATP + H2O (R04212, EC 6.3.5.6). Catalysed by aspartyl-tRNA(Asn)/glutamyl-tRNA(Gln) amidotransferase subunit A: gatA (C8J_1000); aspartyl-tRNA(Asn)/glutamyl-tRNA(Gln) amidotransferase subunit B: gatB (C8J_1141); aspartyl-tRNA(Asn)/glutamyl-tRNA(Gln) amidotransferase subunit C: gatC (C8J_0373).
* L-Cysteine => L-Cysteinyl-tRNA(Cys). ATP + L-Cysteine + tRNA(Cys) <=> AMP + Diphosphate + L-Cysteinyl-tRNA(Cys) (R03650, EC 6.1.1.16). Catalysed by cysteinyl-tRNA synthetase: cysS (C8J_0753).
* L-Glutamate => L-Glutamyl-tRNA(Gln). ATP + L-Glutamate + tRNA(Gln) <=> AMP + Diphosphate + L-Glutamyl-tRNA(Gln) (R03651, EC 6.1.1.24). Catalysed by nondiscriminating glutamyl-tRNA synthetase: gltX (C8J_0792).
* Glutaminyl-tRNA => L-Glutamyl-tRNA(Gln). Glutaminyl-tRNA + L-Glutamate + Orthophosphate + ADP <=> L-Glutamyl-tRNA(Gln) + L-Glutamine + ATP + H2O (R03905, EC 6.3.5.7). Catalysed by aspartyl-tRNA(Asn)/glutamyl-tRNA(Gln) amidotransferase subunit A: gatA; aspartyl-tRNA(Asn)/glutamyl-tRNA(Gln) amidotransferase subunit B: gatB; aspartyl-tRNA(Asn)/glutamyl-tRNA(Gln) amidotransferase subunit C: gatC.
* Glycine => Glycyl-tRNA(Gly). ATP + Glycine + tRNA(Gly) <=> AMP + Diphosphate + Glycyl-tRNA(Gly) (R03654, EC 6.1.1.14). Catalysed by glycyl-tRNA synthetase alpha chain: glyQ (C8J_0671); glycyl-tRNA synthetase beta chain: glyS (C8J_1177).
* L-Histidine => L-Histidyl-tRNA(His). ATP + L-Histidine + tRNA(His) <=> AMP + Diphosphate + L-Histidyl-tRNA(His) (R03655, EC 6.1.1.21). Catalysed by histidyl-tRNA synthetase: hisS (C8J_0716).
* L-Isoleucine => L-Isoleucyl-tRNA(Ile). ATP + L-Isoleucine + tRNA(Ile) <=> AMP + Diphosphate + L-Isoleucyl-tRNA(Ile) (R03656, EC 6.1.1.5). Catalysed by isoleucyl-tRNA synthetase: ileS (C8J_1002).
* L-Leucine => L-Leucyl-tRNA. ATP + L-Leucine + tRNA(Leu) <=> AMP + Diphosphate + L-Leucyl-tRNA (R03657, EC 6.1.1.4). Catalysed by leucyl-tRNA synthetase: leuS (C8J_1032).
* L-Lysine => L-Lysyl-tRNA. ATP + L-Lysine + tRNA(Lys) <=> AMP + Diphosphate + L-Lysyl-tRNA (R03658, EC 6.1.1.6). Catalysed by lysyl-tRNA synthetase, class II: lysS (C8J_0376).
* L-Methionine => L-Methionyl-tRNA. ATP + L-Methionine + tRNA(Met) <=> AMP + Diphosphate + L-Methionyl-tRNA (R03659, EC 6.1.1.10). Catalysed by methionyl-tRNA synthetase: metS (C8J_0785).
* L-Methionyl-tRNA + 10-Formyltetrahydrofolate <=> Tetrahydrofolate + N-Formylmethionyl-tRNA (R03940, EC 2.1.2.9). Catalysed by methionyl-tRNA formyltransferase: fmt (C8J_0091), C8J_1241, C8J_1081.
* L-Phenylalanine => L-Phenylalanyl-tRNA(Phe). ATP + L-Phenylalanine + tRNA(Phe) <=> AMP + Diphosphate + L-Phenylalanyl-tRNA(Phe) (R03660, EC 6.1.1.20). Catalysed by phenylalanyl-tRNA synthetase alpha chain: pheS (C8J_0834); phenylalanyl-tRNA synthetase beta chain: pheT (C8J_0833).
* L-Proline => L-Prolyl-tRNA(Pro). ATP + L-Proline + tRNA(Pro) <=> AMP + Diphosphate + L-Prolyl-tRNA(Pro) (R03661, EC 6.1.1.15). Catalysed by prolyl-tRNA synthetase: proS (C8J_0504).
* L-Serine => L-Seryl-tRNA(Ser). ATP + L-Serine + tRNA(Ser) <=> AMP + Diphosphate + L-Seryl-tRNA(Ser) (R03662, EC 6.1.1.11). Catalysed by seryl-tRNA synthetase: serS (C8J_0364).
* L-Threonine => L-Threonyl-tRNA(Thr). ATP + L-Threonine + tRNA(Thr) <=> AMP + Diphosphate + L-Threonyl-tRNA(Thr) (R03663, EC 6.1.1.3). Catalysed by threonyl-tRNA synthetase: thrS (C8J_0195).
* L-Tryptophan => L-Tryptophanyl-tRNA(Trp). ATP + L-Tryptophan + tRNA(Trp) <=> AMP + Diphosphate + L-Tryptophanyl-tRNA(Trp) (R03664, EC 6.1.1.2). Catalysed by tryptophanyl-tRNA synthetase: trpS (C8J_0363).
* L-Valine => L-Valyl-tRNA(Val). ATP + L-Valine + tRNA(Val) <=> AMP + Diphosphate + L-Valyl-tRNA(Val) (R03665, EC 6.1.1.9). Catalysed by valyl-tRNA synthetase: valS (C8J_0726).
* L-Aspartate => L-Aspartyl-tRNA(Asp). tRNA(Asp) + L-Aspartate + ATP <=> L-Aspartyl-tRNA(Asp) + Diphosphate + AMP (R05577, EC 6.1.1.12). Catalysed by aspartyl-tRNA synthetase: aspS (C8J_0599).
* L-Glutamate => L-Glutamyl-tRNA(Glu). tRNA(Glu) + L-Glutamate + ATP <=> L-Glutamyl-tRNA(Glu) + Diphosphate + AMP (R05578, EC 6.1.1.17, 6.1.1.24). Catalysed by glutamyl-tRNA synthetase: gltX2 (C8J_1231); nondiscriminating glutamyl-tRNA synthetase: gltX.
* L-Serine => L-Seryl-tRNA(Sec). ATP + L-Serine + tRNA(Sec) <=> AMP + Diphosphate + L-Seryl-tRNA(Sec) (R08218, EC 6.1.1.11). Catalysed by seryl-tRNA synthetase: serS.
* L-Seryl-tRNA(Sec) => L-Selenocysteinyl-tRNA(Sec). L-Seryl-tRNA(Sec) + Selenophosphoric acid <=> L-Selenocysteinyl-tRNA(Sec) + Orthophosphate (R08219, EC 2.9.1.1). Catalysed by L-seryl-tRNA(Ser) seleniumtransferase: selA (C8J_1296).

## Other genes on the map
* C8J_t0001: tRNA-Ala [K14218]
* C8J_t0014: tRNA-Ala [K14218]
* C8J_t0004: tRNA-Ala [K14218]
* C8J_t0043: tRNA-Ala [K14218]
* C8J_t0026: tRNA-Arg [K14219]
* C8J_t0037: tRNA-Arg [K14219]
* C8J_t0038: tRNA-Arg [K14219]
* C8J_t0011: tRNA-Arg [K14219]
* C8J_t0027: tRNA-Asn [K14220]
* C8J_t0019: tRNA-Asp [K14221]
* C8J_t0023: tRNA-Asp [K14221]
* C8J_t0034: tRNA-Cys [K14222]
* C8J_t0013: tRNA-Gln [K14223]
* C8J_t0021: tRNA-Arg [K14224]
* C8J_t0003: tRNA-Glu [K14224]
* C8J_t0008: tRNA-Gly [K14225]
* C8J_t0017: tRNA-Gly [K14225]
* C8J_t0032: tRNA-Gly [K14225]
* C8J_t0039: tRNA-His [K14226]
* C8J_t0002: tRNA-Ile [K14227]
* C8J_t0015: tRNA-Ile [K14227]
* C8J_t0005: tRNA-Ile [K14227]
* C8J_t0033: tRNA-Leu [K14228]
* C8J_t0036: tRNA-Leu [K14228]
* C8J_t0016: tRNA-Leu [K14228]
* C8J_t0018: tRNA-Leu [K14228]
* C8J_t0022: tRNA-Lys [K14229]
* C8J_t0025: tRNA-Lys [K14229]
* C8J_t0041: tRNA-Met [K14230]
* C8J_t0028: tRNA-Met [K14230]
* C8J_t0012: tRNA-Met [K14230]
* C8J_t0029: tRNA-Phe [K14231]
* C8J_t0040: tRNA-Pro [K14232]
* C8J_t0030: tRNA-Ser [K14233]
* C8J_t0042: tRNA-Ser [K14233]
* C8J_t0035: tRNA-Ser [K14233]
* C8J_t0006: tRNA-Thr [K14234]
* C8J_t0009: tRNA-Thr [K14234]
* C8J_t0010: tRNA-Trp [K14235]
* C8J_t0007: tRNA-Tyr [K14236]
* C8J_t0044: tRNA-Val [K14237]
* C8J_t0020: tRNA-Val [K14237]
* C8J_t0024: tRNA-Val [K14237]
* C8J_t0031: tRNA-Sec [K14238]

This pathway is Aminoacyl-tRNA biosynthesis - Campylobacter jejuni subsp. jejuni 81116.
KEGG pathway cju00970
Class: Genetic Information Processing > Translation
